Cardiolipin Biosynthesis CL(i-13:0/i-17:0/i-13:0/i-16:0) (SMP0058642, PW059567)

Organism: Homo sapiens
Category: Disease

Description
Cardiolipin (CL) is an important component of the inner mitochondrial membrane where it constitutes about 20% of the total lipid composition. It is essential for the optimal function of numerous enzymes that are involved in mitochondrial energy metabolism. (Wikipedia) Cardiolipin biosynthesis occurs mainly in the mitochondria, but there also exists an alternative synthesis route for CDP-diacylglycerol that takes place in the endoplasmic reticulum. This second route may supplement this pathway. All membrane-localized enzymes are coloured dark green in the image. First, dihydroxyacetone phosphate (or glycerone phosphate) from glycolysis is used by the cytosolic enzyme glycerol-3-phosphate dehydrogenase [NAD(+)] to synthesize sn-glycerol 3-phosphate. Second, the mitochondrial outer membrane enzyme glycerol-3-phosphate acyltransferase esterifies an acyl-group to the sn-1 position of sn-glycerol 3-phosphate to form 1-acyl-sn-glycerol 3-phosphate (lysophosphatidic acid or LPA). Third, the enzyme 1-acyl-sn-glycerol-3-phosphate acyltransferase converts LPA into phosphatidic acid (PA or 1,2-diacyl-sn-glycerol 3-phosphate) by esterifying an acyl-group to the sn-2 position of the glycerol backbone. PA is then transferred to the inner mitochondrial membrane to continue cardiolipin synthesis. Fourth, magnesium-dependent phosphatidate cytidylyltransferase catalyzes the conversion of PA into CDP-diacylglycerol. Fifth, CDP-diacylglycerol--glycerol-3-phosphate 3-phosphatidyltransferase synthesizes phosphatidylglycerophosphate (PGP). Sixth, phosphatidylglycerophosphatase and protein-tyrosine phosphatase dephosphorylates PGP to form phosphatidylglycerol (PG). Last, cardiolipin synthase catalyzes the synthesis of cardiolipin by transferring a phosphatidyl group from a second CDP-diacylglycerol to PG. It requires a divalent metal cation cofactor. Newly synthesized cardiolipins undergo remodeling, a process carried out by the enzyme tafazzin. A mutated tafazzin gene disrupts this post-synthetic remodeling and causes Barth syndrome (BTHS), an X-linked human disease (PMID: 16973164). BTHS patients seem to lack acyl specificity and consequently, many potential cardiolipin species can exist (PMID: 16226238).

Reactions and transport
1. NADH + Dihydroxyacetone phosphate + Hydrogen Ion => NAD + Glycerol 3-phosphate; catalyst: Glycerol-3-phosphate dehydrogenase [NAD(+)], cytoplasmic (GPD1)
2. Isotridecanoyl-CoA + Glycerol 3-phosphate => Coenzyme A + LPA(i-13:0/0:0); catalyst: Glycerol-3-phosphate acyltransferase 1, mitochondrial (GPAM)
3. LPA(i-13:0/0:0) + Isoheptadecanoyl-CoA => Coenzyme A + PA(i-13:0/i-17:0); catalyst: 1-acyl-sn-glycerol-3-phosphate acyltransferase epsilon (AGPAT5)
4. Cytidine triphosphate + PA(i-13:0/i-17:0) => CDP-DG(i-13:0/i-17:0) + Pyrophosphate; catalyst: Phosphatidate cytidylyltransferase 2 (CDS2); EC 2.7.7.41
5. CDP-DG(i-13:0/i-17:0) + Glycerol 3-phosphate => Cytidine monophosphate + PGP(i-13:0/i-17:0); catalyst: CDP-diacylglycerol--glycerol-3-phosphate 3-phosphatidyltransferase, mitochondrial (PGS1); EC 2.7.8.5
6. Water + PGP(i-13:0/i-17:0) => PG(i-13:0/i-17:0) + Phosphate; catalyst: Phosphatidylglycerophosphatase and protein-tyrosine phosphatase 1 (PTPMT1)
7. PG(i-13:0/i-17:0) + CDP-DG(i-13:0/i-16:0) => Cytidine monophosphate + CL(i-13:0/i-17:0/i-13:0/i-16:0); catalyst: Cardiolipin synthase (CRLS1)

Linked pathways
Glycolysis via Dihydroxyacetone phosphate

Proteins
Phosphatidate cytidylyltransferase 2 (CDS2, O95674); Cardiolipin synthase (CRLS1, Q9UJA2); CDP-diacylglycerol--glycerol-3-phosphate 3-phosphatidyltransferase, mitochondrial (PGS1, Q32NB8); Glycerol-3-phosphate acyltransferase 1, mitochondrial (GPAM, Q9HCL2); Glycerol-3-phosphate dehydrogenase [NAD(+)], cytoplasmic (GPD1, P21695); Phosphatidylglycerophosphatase and protein-tyrosine phosphatase 1 (PTPMT1, Q8WUK0); 1-acyl-sn-glycerol-3-phosphate acyltransferase epsilon (AGPAT5, Q9NUQ2)

Metabolites
CDP-DG(i-13:0/i-16:0); CDP-DG(i-13:0/i-17:0); CL(i-13:0/i-17:0/i-13:0/i-16:0); Coenzyme A; Cytidine monophosphate; Cytidine triphosphate; Dihydroxyacetone phosphate; Glycerol 3-phosphate; Hydrogen Ion; Isoheptadecanoyl-CoA; Isotridecanoyl-CoA; LPA(i-13:0/0:0); NAD; NADH; PA(i-13:0/i-17:0); PG(i-13:0/i-17:0); PGP(i-13:0/i-17:0); Phosphate; Pyrophosphate; Water

References
PMID 16678169, PMID 21173190, PMID 22409430, PMID 18238778, PMID 16460752, PMID 24549054, PMID 7772607, PMID 14702039, PMID 17974005